Lactobacillus plantarum strain 299v (Tjmoutinho/Lactobacillus): Thiamine metabolism
Organism: Lactiplantibacillus plantarum
8 reactions and 7 genes.
The model file names no subsystems; reactions are grouped by the subsystem or pathway that their identifiers have in BiGG, VMH, KEGG or MetaCyc, so a group may be only a fragment of its pathway.

1. ATP:thiamine diphosphotransferase (rxn00440_c), EC 2.7.6.2
   ATP + Thiamin <=> AMP + TPP + H+  (cytosol)
   Genes: 1590_._349_._peg_._170

2. ATP:thiamin-phosphate phosphotransferase (rxn00438_c), EC 2.7.4.16
   ATP + H+ + Thiamine phosphate <=> ADP + TPP  (cytosol)
   Genes: 1590_._349_._peg_._68

3. Thiamin hydrolase (rxn01537_c), EC 3.5.99.2
   H2O + Thiamin => H+ + Toxopyrimidine + 4-Methyl-5--2-hydroxyethyl-thiazole  (cytosol)
   Genes: 1590_._349_._peg_._729

4. ATP:4-amino-5-hydroxymethyl-2-methylpyrimidine 5-phosphotransferase (rxn02484_c), EC 2.7.1.49
   ATP + Toxopyrimidine <=> ADP + H+ + 4-Amino-5-phosphomethyl-2-methylpyrimidine  (cytosol)
   Genes: 1590_._349_._peg_._629

5. ATP:4-amino-2-methyl-5-phosphomethylpyrimidine phosphotransferase (rxn03108_c), EC 2.7.4.7
   ATP + H+ + 4-Amino-5-phosphomethyl-2-methylpyrimidine <=> ADP + 4-Amino-2-methyl-5-diphosphomethylpyrimidine  (cytosol)
   Genes: 1590_._349_._peg_._629

6. 2-methyl-4-amino-5-hydroxymethylpyrimidine-diphosphate:4-methyl-5-(2-phosphoethyl)-thiazole 2-methyl-4-aminopyridine-5-methenyltransferase (rxn02305_c), EC 2.5.1.3
   4-Methyl-5--2-phosphoethyl-thiazole + 4-Amino-2-methyl-5-diphosphomethylpyrimidine <=> PPi + Thiamine phosphate  (cytosol)
   Genes: 1590_._349_._peg_._630

7. ATP:4-methyl-5-(2-hydroxyethyl)-thiazole 2-phosphotransferase (rxn03075_c), EC 2.7.1.50
   ATP + 4-Methyl-5--2-hydroxyethyl-thiazole <=> ADP + H+ + 4-Methyl-5--2-phosphoethyl-thiazole  (cytosol)
   Genes: 1590_._349_._peg_._628

8. 1-Deoxy-D-xylulose-5-phosphate pyruvate-lyase (carboxylating) (rxn03909_c), EC 2.2.1.7
   Pyruvate + H+ + Glyceraldehyde3-phosphate => CO2 + 1-deoxy-D-xylulose5-phosphate  (cytosol)
   Genes: 1590_._349_._peg_._1400